Cyanoamino acid metabolism in Arthrobacter luteolus
Subsystem of 98672.5 (emmamglass/ProbioticsAndWomensHealth), a genome-scale metabolic model of Arthrobacter luteolus. It holds 3 reactions and 8 genes.
The model file names no subsystems; reactions are grouped by the subsystem or pathway that their identifiers have in BiGG, VMH, KEGG or MetaCyc, so a group may be only a fragment of its pathway.
Gene identifiers with a prefix, such as psim:KR76_14230, appear to be sequence matches in KEGG and can belong to other species.

1. Formamidase, EC 3.5.1.49
   Formamide + H2O => Formate + NH3  (cytosol)
   Genes: psim:KR76_14230 or gez:FE251_08505

2. (R)-Prunasin beta-D-glucohydrolase, EC 3.2.1.118
   H2O + (R)-Prunasin <=> Mandelonitrile + ALPHA-D-GLUCOSE  (cytosol)
   Genes: arr:ARUE_c00830 or noa:BKM31_32915 or cfi:Celf_2053 or now:GBF35_11770 or muz:H4N58_14455 or mfol:DXT68_14260

3. amygdalin beta-glucosidase, EC 3.2.1.117
   (R)-Prunasin + ALPHA-D-GLUCOSE <=> (R)-Amygdalin + H2O  (cytosol)
   Genes: arr:ARUE_c00830 or noa:BKM31_32915 or cfi:Celf_2053 or now:GBF35_11770 or muz:H4N58_14455 or mfol:DXT68_14260